reductive monocarboxylic acid cycle in an organism or community that the file does not name
Subsystem of 380_genome (pavan-kumar-s/community_modelling), a genome-scale metabolic model of an organism or community that the file does not name. It holds 3 reactions and 3 genes.

reaction | equation | compartment | EC | gene rule | PMID
rxn04794_c0: propanoyl-CoA:formate C-propanoyltransferase | CoA + 2-Oxobutyrate → Formate + Propionyl-CoA | cytosol | 2.3.1.54 | NODE_10_21287_19068 or NODE_9_56739_58961 | -
rxn00157_c0: Acetyl-CoA:formate C-acetyltransferase | Pyruvate + CoA → Formate + Acetyl-CoA | cytosol | 2.3.1.54 | NODE_10_21287_19068 or NODE_9_56739_58961 | -
rxn05938_c0: pyruvate ferredoxin oxidoreductase | H+ + CO2 + Acetyl-CoA + 2 Reducedferredoxin ⇌ Pyruvate + CoA + 2 Oxidizedferredoxin | cytosol | 1.2.7.1 | NODE_8_185565_182047 | -